A KEGG organism pathway
Organism: Streptococcus ferus (Prokaryotes > Bacteria > Bacilli > Streptococcus)
Projected from a reference pathway through KEGG orthologs, so not all of it need apply to this organism.

## Reaction sequence 1
(1) Pyruvate => (S)-2-Acetolactate. (S)-2-Acetolactate + CO2 <=> 2 Pyruvate (R00226, EC 2.2.1.6). Catalysed by acetolactate synthase I/II/III large subunit: ilvB (NCTC12278_00258), aldS (NCTC12278_00724); acetolactate synthase I/III small subunit: ilvH (NCTC12278_00259).
(2) (S)-2-Acetolactate <=> 3-Hydroxy-3-methyl-2-oxobutanoic acid (R05071, EC 1.1.1.86). Catalysed by ketol-acid reductoisomerase: ilvC (NCTC12278_00260).
(3) 3-Hydroxy-3-methyl-2-oxobutanoic acid => (R)-2,3-Dihydroxy-3-methylbutanoate. (R)-2,3-Dihydroxy-3-methylbutanoate + NADP+ <=> 3-Hydroxy-3-methyl-2-oxobutanoic acid + NADPH + H+ (R04440, EC 1.1.1.86). Catalysed by ketol-acid reductoisomerase: ilvC.
  Alternative to steps 2-3: (S)-2-Acetolactate => (R)-2,3-Dihydroxy-3-methylbutanoate. (R)-2,3-Dihydroxy-3-methylbutanoate + NADP+ <=> (S)-2-Acetolactate + NADPH + H+ (R04439, EC 1.1.1.86). Catalysed by ketol-acid reductoisomerase: ilvC.
(4) (R)-2,3-Dihydroxy-3-methylbutanoate => 3-Methyl-2-oxobutanoic acid. (R)-2,3-Dihydroxy-3-methylbutanoate <=> 3-Methyl-2-oxobutanoic acid + H2O (R04441, EC 4.2.1.9). Catalysed by dihydroxy-acid dehydratase: ilvD (NCTC12278_00253).
(5) 3-Methyl-2-oxobutanoic acid <=> L-Valine. L-Valine + 2-Oxoglutarate <=> 3-Methyl-2-oxobutanoic acid + L-Glutamate (R01214, EC 2.6.1.42). Catalysed by branched-chain amino acid aminotransferase: bcaT (NCTC12278_00831).
(6) New starting compound: 2-Oxobutanoate => (S)-2-Aceto-2-hydroxybutanoate. Pyruvate + 2-Oxobutanoate <=> (S)-2-Aceto-2-hydroxybutanoate + CO2 (R08648, EC 2.2.1.6). Catalysed by acetolactate synthase I/II/III large subunit: ilvB, aldS; acetolactate synthase I/III small subunit: ilvH.
(7) (S)-2-Aceto-2-hydroxybutanoate <=> (R)-3-Hydroxy-3-methyl-2-oxopentanoate (R05069, EC 1.1.1.86). Catalysed by ketol-acid reductoisomerase: ilvC.
(8) (R)-3-Hydroxy-3-methyl-2-oxopentanoate => (R)-2,3-Dihydroxy-3-methylpentanoate. (R)-2,3-Dihydroxy-3-methylpentanoate + NADP+ <=> (R)-3-Hydroxy-3-methyl-2-oxopentanoate + NADPH + H+ (R05068, EC 1.1.1.86). Catalysed by ketol-acid reductoisomerase: ilvC.
(9) (R)-2,3-Dihydroxy-3-methylpentanoate => (S)-3-Methyl-2-oxopentanoic acid. (R)-2,3-Dihydroxy-3-methylpentanoate <=> (S)-3-Methyl-2-oxopentanoic acid + H2O (R05070, EC 4.2.1.9). Catalysed by dihydroxy-acid dehydratase: ilvD.
(10) (S)-3-Methyl-2-oxopentanoic acid <=> L-Isoleucine. L-Isoleucine + 2-Oxoglutarate <=> (S)-3-Methyl-2-oxopentanoic acid + L-Glutamate (R02199, EC 2.6.1.42). Catalysed by branched-chain amino acid aminotransferase: bcaT.

## Reaction sequence 2
(1) Oxaloacetate + Acetyl-CoA => Citrate. Citrate + CoA <=> Acetyl-CoA + H2O + Oxaloacetate (R00351, EC 2.3.3.1, 2.3.3.5). Catalysed by citrate synthase: citZ (NCTC12278_00592).
(2) Citrate => Isocitrate. Citrate <=> cis-Aconitate + H2O (R01325, EC 4.2.1.3). Catalysed by aconitate hydratase: acnA (NCTC12278_00591). Then: Isocitrate <=> cis-Aconitate + H2O (R01900, EC 4.2.1.3). Catalysed by aconitate hydratase: acnA. Alternatively: Citrate <=> Isocitrate (R01324, EC 4.2.1.3). Catalysed by aconitate hydratase: acnA.
(3) Isocitrate => 2-Oxoglutarate. Isocitrate + NADP+ <=> Oxalosuccinate + NADPH + H+ (R01899, EC 1.1.1.42). Catalysed by isocitrate dehydrogenase: icd (NCTC12278_00593). Then: Oxalosuccinate <=> 2-Oxoglutarate + CO2 (R00268, EC 1.1.1.42). Catalysed by isocitrate dehydrogenase: icd. Alternatively: Isocitrate + NADP+ <=> 2-Oxoglutarate + CO2 + NADPH + H+ (R00267, EC 1.1.1.42). Catalysed by isocitrate dehydrogenase: icd.

## Reaction sequence 3
(1) L-Glutamate => N-Acetyl-L-glutamate. Acetyl-CoA + L-Glutamate <=> CoA + N-Acetyl-L-glutamate (R00259, EC 2.3.1.1). Catalysed by glutamate N-acetyltransferase / amino-acid N-acetyltransferase: argJ (NCTC12278_01299).
(2) N-Acetyl-L-glutamate => N-Acetyl-L-glutamate 5-phosphate. ATP + N-Acetyl-L-glutamate <=> ADP + N-Acetyl-L-glutamate 5-phosphate (R02649, EC 2.7.2.8). Catalysed by acetylglutamate kinase: argB (NCTC12278_01298).
(3) N-Acetyl-L-glutamate 5-phosphate => N-Acetyl-L-glutamate 5-semialdehyde. N-Acetyl-L-glutamate 5-semialdehyde + Orthophosphate + NADP+ <=> N-Acetyl-L-glutamate 5-phosphate + NADPH + H+ (R03443, EC 1.2.1.38). Catalysed by N-acetyl-gamma-glutamyl-phosphate reductase: argC (NCTC12278_01300).
(4) N-Acetyl-L-glutamate 5-semialdehyde => N-Acetylornithine. N-Acetylornithine + 2-Oxoglutarate <=> N-Acetyl-L-glutamate 5-semialdehyde + L-Glutamate (R02283, EC 2.6.1.11). Catalysed by acetylornithine/N-succinyldiaminopimelate aminotransferase: argD_1 (NCTC12278_01297).
(5) N-Acetylornithine => L-Ornithine. N-Acetylornithine + L-Glutamate <=> L-Ornithine + N-Acetyl-L-glutamate (R02282, EC 2.3.1.35). Catalysed by glutamate N-acetyltransferase / amino-acid N-acetyltransferase: argJ.

## Reaction sequence 4
(1) 3-Methyl-2-oxobutanoic acid + Acetyl-CoA => alpha-Isopropylmalate. alpha-Isopropylmalate + CoA <=> Acetyl-CoA + 3-Methyl-2-oxobutanoic acid + H2O (R01213, EC 2.3.3.13). Catalysed by 2-isopropylmalate synthase: leuA (NCTC12278_00601).
(2) alpha-Isopropylmalate => (2R,3S)-3-Isopropylmalate. alpha-Isopropylmalate <=> 2-Isopropylmaleate + H2O (R03968, EC 4.2.1.33). Catalysed by 3-isopropylmalate/(R)-2-methylmalate dehydratase large subunit: leuC (NCTC12278_00604); 3-isopropylmalate/(R)-2-methylmalate dehydratase small subunit: leuD (NCTC12278_00605). Then: (2R,3S)-3-Isopropylmalate <=> 2-Isopropylmaleate + H2O (R04001, EC 4.2.1.33). Catalysed by 3-isopropylmalate/(R)-2-methylmalate dehydratase large subunit: leuC; 3-isopropylmalate/(R)-2-methylmalate dehydratase small subunit: leuD.
(3) (2R,3S)-3-Isopropylmalate => 4-Methyl-2-oxopentanoate. (2R,3S)-3-Isopropylmalate + NAD+ <=> (2S)-2-Isopropyl-3-oxosuccinate + NADH + H+ (R04426, EC 1.1.1.85). Catalysed by 3-isopropylmalate dehydrogenase: leuB (NCTC12278_00602). Then: 4-Methyl-2-oxopentanoate + CO2 <=> (2S)-2-Isopropyl-3-oxosuccinate (R01652). Non-enzymatic.

## Reaction sequence 5 (genes listed for only part of it)
(1) Pyruvate => (R)-2-Methylmalate. Reaction R07399. No gene is listed for this step.
(2) (R)-2-Methylmalate => 2-Methylmaleate. (R)-2-Methylmalate <=> 2-Methylmaleate + H2O (R03896, EC 4.2.1.35). Catalysed by 3-isopropylmalate/(R)-2-methylmalate dehydratase large subunit: leuC; 3-isopropylmalate/(R)-2-methylmalate dehydratase small subunit: leuD.
(3) 2-Methylmaleate => D-erythro-3-Methylmalate. 2-Methylmaleate + H2O <=> D-erythro-3-Methylmalate (R03898, EC 4.2.1.35). Catalysed by 3-isopropylmalate/(R)-2-methylmalate dehydratase large subunit: leuC; 3-isopropylmalate/(R)-2-methylmalate dehydratase small subunit: leuD.
(4) D-erythro-3-Methylmalate => 2-Oxobutanoate. 2-Oxobutanoate + CO2 + NADH + H+ <=> D-erythro-3-Methylmalate + NAD+ (R00994, EC 1.1.1.85). Catalysed by 3-isopropylmalate dehydrogenase: leuB.

## Further reactions
  L-Aspartate => 4-Phospho-L-aspartate. ATP + L-Aspartate <=> ADP + 4-Phospho-L-aspartate (R00480, EC 2.7.2.4). Catalysed by aspartate kinase: thrA (NCTC12278_01550).
  4-Phospho-L-aspartate => L-Aspartate 4-semialdehyde. L-Aspartate 4-semialdehyde + Orthophosphate + NADP+ <=> 4-Phospho-L-aspartate + NADPH + H+ (R02291, EC 1.2.1.11). Catalysed by aspartate-semialdehyde dehydrogenase: asd (NCTC12278_00944).
  2-Oxoglutarate <=> L-Glutamate. L-Alanine + 2-Oxoglutarate <=> Pyruvate + L-Glutamate (R00258, EC 2.6.1.2). Catalysed by alanine-synthesizing transaminase: aspC_2 (NCTC12278_01606).
  2-Oxoglutarate => Succinyl-CoA. 2-Oxoglutarate + CoA + NAD+ <=> Succinyl-CoA + CO2 + NADH + H+ (R08549, EC 1.2.1.105). Catalysed by dihydrolipoyl dehydrogenase: NCTC12278_00182.
  2-Oxoadipate => Glutaryl-CoA. 2-Oxoadipate + CoA + NAD+ <=> Glutaryl-CoA + CO2 + NADH + H+ (R01933, EC 1.2.1.-). Catalysed by dihydrolipoyl dehydrogenase: NCTC12278_00182.
  Pyruvate => Acetyl-CoA. Pyruvate + CoA + NAD+ <=> Acetyl-CoA + CO2 + NADH + H+ (R00209, EC 1.2.1.104). Catalysed by pyruvate dehydrogenase E1 component subunit alpha: acoA (NCTC12278_00179); pyruvate dehydrogenase E1 component subunit beta: bfmBAB (NCTC12278_00180); dihydrolipoyl dehydrogenase: NCTC12278_00182; pyruvate dehydrogenase E2 component (dihydrolipoyllysine-residue acetyltransferase): pdhC (NCTC12278_00181).
  (S)-2-Acetolactate => (R)-Acetoin. (S)-2-Acetolactate <=> (R)-Acetoin + CO2 (R02948, EC 4.1.1.5). Catalysed by acetolactate decarboxylase: alsD (NCTC12278_00725), aldC (NCTC12278_00729).
  3-Methyl-2-oxobutanoic acid => 2-Methylpropanoyl-CoA. 3-Methyl-2-oxobutanoic acid + CoA + NAD+ <=> 2-Methylpropanoyl-CoA + CO2 + NADH + H+ (R01210, EC 1.2.1.25). Catalysed by dihydrolipoyl dehydrogenase: NCTC12278_00182.
  2-Oxobutanoate <=> (S)-2-Aminobutanoate. (S)-2-Aminobutanoate + 2-Oxoglutarate <=> 2-Oxobutanoate + L-Glutamate (R10991, EC 2.6.1.42). Catalysed by branched-chain amino acid aminotransferase: bcaT.
  (S)-3-Methyl-2-oxopentanoic acid => (S)-2-Methylbutanoyl-CoA. (S)-3-Methyl-2-oxopentanoic acid + CoA + NAD+ <=> (S)-2-Methylbutanoyl-CoA + CO2 + NADH + H+ (R03171, EC 1.2.1.25). Catalysed by dihydrolipoyl dehydrogenase: NCTC12278_00182.
  alpha-Isopropylmalate => (2R,3S)-3-Isopropylmalate. (2R,3S)-3-Isopropylmalate <=> alpha-Isopropylmalate (R10170, EC 4.2.1.33). Catalysed by 3-isopropylmalate/(R)-2-methylmalate dehydratase large subunit: leuC; 3-isopropylmalate/(R)-2-methylmalate dehydratase small subunit: leuD.
  (2R,3S)-3-Isopropylmalate => 4-Methyl-2-oxopentanoate. (2R,3S)-3-Isopropylmalate + NAD+ <=> 4-Methyl-2-oxopentanoate + CO2 + NADH + H+ (R10052, EC 1.1.1.85). Catalysed by 3-isopropylmalate dehydrogenase: leuB.
  4-Methyl-2-oxopentanoate <=> L-Leucine. L-Leucine + 2-Oxoglutarate <=> 4-Methyl-2-oxopentanoate + L-Glutamate (R01090, EC 2.6.1.42). Catalysed by branched-chain amino acid aminotransferase: bcaT.
  4-Methyl-2-oxopentanoate => 3-Methylbutanoyl-CoA. 4-Methyl-2-oxopentanoate + CoA + NAD+ <=> 3-Methylbutanoyl-CoA + CO2 + NADH + H+ (R01651, EC 1.2.1.25). Catalysed by dihydrolipoyl dehydrogenase: NCTC12278_00182.
  2-(2'-Methylthio)ethylmalic acid <=> 3-(2'-Methylthio)ethylmalic acid (R08620, EC 4.2.1.170). Catalysed by 3-isopropylmalate/(R)-2-methylmalate dehydratase large subunit: leuC.
  Links 2-Oxo-5-methylthiopentanoic acid and Homomethionine. 2-Oxo-5-methylthiopentanoic acid + L-Amino acid <=> Homomethionine + 2-Oxo acid (R08622, EC 2.6.1.-). Catalysed by branched-chain amino acid aminotransferase: bcaT.
  2-(3'-Methylthio)propylmalic acid <=> 3-(3'-Methylthio)propylmalic acid (R08624, EC 4.2.1.170). Catalysed by 3-isopropylmalate/(R)-2-methylmalate dehydratase large subunit: leuC.
  Links 2-Oxo-6-methylthiohexanoic acid and Dihomomethionine. 2-Oxo-6-methylthiohexanoic acid + L-Amino acid <=> Dihomomethionine + 2-Oxo acid (R08626, EC 2.6.1.-). Catalysed by branched-chain amino acid aminotransferase: bcaT.
  2-(4'-Methylthio)butylmalic acid <=> 3-(4'-Methylthio)butylmalic acid (R08628, EC 4.2.1.170). Catalysed by 3-isopropylmalate/(R)-2-methylmalate dehydratase large subunit: leuC.
  2-(5'-Methylthio)pentylmalic acid <=> 3-(5'-Methylthio)pentylmalic acid (R08634, EC 4.2.1.170). Catalysed by 3-isopropylmalate/(R)-2-methylmalate dehydratase large subunit: leuC.
  2-(6'-Methylthio)hexylmalic acid <=> 3-(6'-Methylthio)hexylmalic acid (R08641, EC 4.2.1.170). Catalysed by 3-isopropylmalate/(R)-2-methylmalate dehydratase large subunit: leuC.
  2-(7'-Methylthio)heptylmalic acid <=> 3-(7'-Methylthio)heptylmalic acid (R08645, EC 4.2.1.170). Catalysed by 3-isopropylmalate/(R)-2-methylmalate dehydratase large subunit: leuC.

This pathway is 2-Oxocarboxylic acid metabolism - Streptococcus ferus.
KEGG pathway sfer01210
Class: Pathway map

2-Oxocarboxylic acids, also called 2-oxo acids and alpha-keto acids, are the most elementary set of metabolites that includes pyruvate (2-oxopropanoate), 2-oxobutanoate, oxaloacetate (2-oxosuccinate) and 2-oxoglutarate. This diagram illustrates the architecture of chain extension and modification reaction modules for 2-oxocarboxylic acids. The chain extension module RM001 is a tricarboxylic pathway where acetyl-CoA derived carbon is used to extend the chain length by one. The chain modification modules RM002 (including RM032) and RM033, together with a reductive amination step (RC00006 or RC00036), generate basic and branched-chain amino acids, respectively. The modification module RM030 is used in the biosynthesis of glucosinolates, a class of plant secondary metabolites, for conversion to oxime followed by addition of thio-glucose moiety. Furthermore, the chain extension from 2-oxoadipate to 2-oxosuberate is followed by coenzyme B biosynthesis in methonogenic archaea.

## Modules complete in this genome
  Valine/isoleucine biosynthesis, pyruvate => valine / 2-oxobutanoate => isoleucine (M00019)
  Ornithine biosynthesis, glutamate => ornithine (M00028)
  Citrate cycle, first carbon oxidation, oxaloacetate => 2-oxoglutarate (M00010)
  Leucine biosynthesis, 2-oxoisovalerate => 2-oxoisocaproate (M00432)
  Pyruvate oxidation, pyruvate => acetyl-CoA (M00307)

## Related pathways
  Citrate cycle (TCA cycle); Arginine biosynthesis; Alanine, aspartate and glutamate metabolism; Glycine, serine and threonine metabolism; Cysteine and methionine metabolism; Valine, leucine and isoleucine biosynthesis; Lysine biosynthesis; Lysine degradation; Pyruvate metabolism; Propanoate metabolism; Methane metabolism
